Pathway: Carbon metabolism - Rhizobium tumorigenes
KEGG pathway rtu01200
Organism: Rhizobium tumorigenes (Prokaryotes > Bacteria > Alphaproteobacteria > Rhizobium)
Derived from the reference map by orthology, which does not show that the pathway is active here.
Class: Pathway map

Pentose phosphate pathway (Pentose phosphate cycle) (module M00004, complete in this genome):
1) beta-D-Glucose 6-phosphate => D-Glucono-1,5-lactone 6-phosphate. beta-D-Glucose 6-phosphate + NADP+ <=> D-Glucono-1,5-lactone 6-phosphate + NADPH + H+ (R02736, EC 1.1.1.363, 1.1.1.49). Catalysed by glucose-6-phosphate 1-dehydrogenase: zwf (PR017_01440), zwf (PR017_12985). Alternatively: beta-D-Glucose 6-phosphate + NAD+ <=> D-Glucono-1,5-lactone 6-phosphate + NADH + H+ (R10907, EC 1.1.1.363). Catalysed by glucose-6-phosphate 1-dehydrogenase: zwf.
2) D-Glucono-1,5-lactone 6-phosphate => 6-Phospho-D-gluconate. D-Glucono-1,5-lactone 6-phosphate + H2O <=> 6-Phospho-D-gluconate (R02035, EC 3.1.1.31). Catalysed by 6-phosphogluconolactonase: pgl (PR017_01435).
3) 6-Phospho-D-gluconate => D-Ribulose 5-phosphate. 6-Phospho-D-gluconate + NADP+ <=> D-Ribulose 5-phosphate + CO2 + NADPH + H+ (R01528, EC 1.1.1.44). Catalysed by 6-phosphogluconate dehydrogenase: gnd (PR017_06690), gndA (PR017_07775). Alternatively: 6-Phospho-D-gluconate + NAD+ <=> D-Ribulose 5-phosphate + CO2 + NADH + H+ (R10221, EC 1.1.1.343). Catalysed by 6-phosphogluconate dehydrogenase: gnd, gndA.
4) D-Ribulose 5-phosphate <=> D-Xylulose 5-phosphate (R01529, EC 5.1.3.1). Catalysed by ribulose-phosphate 3-epimerase: rpe (PR017_07455), PR017_24530.
5) From the product of step 3: D-Ribulose 5-phosphate <=> D-Ribose 5-phosphate. D-Ribose 5-phosphate <=> D-Ribulose 5-phosphate (R01056, EC 5.3.1.6). Catalysed by ribose 5-phosphate isomerase A: rpiA (PR017_07870).
6) D-Ribose 5-phosphate + D-Xylulose 5-phosphate <=> Sedoheptulose 7-phosphate + D-Glyceraldehyde 3-phosphate. Sedoheptulose 7-phosphate + D-Glyceraldehyde 3-phosphate <=> D-Ribose 5-phosphate + D-Xylulose 5-phosphate (R01641, EC 2.2.1.1). Catalysed by transketolase: tkt (PR017_11735), tkt (PR017_13375).
7) Sedoheptulose 7-phosphate + D-Glyceraldehyde 3-phosphate <=> D-Erythrose 4-phosphate + D-Fructose 6-phosphate (R08575, EC 2.2.1.2). Catalysed by transaldolase: tal (PR017_12585).
8) D-Erythrose 4-phosphate + D-Xylulose 5-phosphate <=> D-Fructose 6-phosphate + D-Glyceraldehyde 3-phosphate. D-Fructose 6-phosphate + D-Glyceraldehyde 3-phosphate <=> D-Erythrose 4-phosphate + D-Xylulose 5-phosphate (R01067, EC 2.2.1.1). Catalysed by transketolase: tkt.
9) D-Fructose 6-phosphate <=> alpha-D-Glucose 6-phosphate. alpha-D-Glucose 6-phosphate <=> D-Fructose 6-phosphate (R13199, EC 5.3.1.9). Catalysed by glucose-6-phosphate isomerase: pgi (PR017_00520).
10) alpha-D-Glucose 6-phosphate <=> beta-D-Glucose 6-phosphate (R02739, EC 5.3.1.9). Catalysed by glucose-6-phosphate isomerase: pgi.

Citrate cycle (TCA cycle, Krebs cycle) (module M00009, complete in this genome):
1) Acetyl-CoA + Oxaloacetate <=> Citrate. Citrate + CoA <=> Acetyl-CoA + H2O + Oxaloacetate (R00351, EC 2.3.3.1). Catalysed by citrate synthase: gltA (PR017_06225), PR017_06680, PR017_06685.
2) Citrate => Isocitrate. Citrate <=> cis-Aconitate + H2O (R01325, EC 4.2.1.3). Catalysed by aconitate hydratase: acnA (PR017_14585). Then: Isocitrate <=> cis-Aconitate + H2O (R01900, EC 4.2.1.3). Catalysed by aconitate hydratase: acnA. Alternatively: Citrate <=> Isocitrate (R01324, EC 4.2.1.3). Catalysed by aconitate hydratase: acnA.
3) Isocitrate => 2-Oxoglutarate. Isocitrate + NADP+ <=> Oxalosuccinate + NADPH + H+ (R01899, EC 1.1.1.42). Catalysed by isocitrate dehydrogenase: PR017_07615. Then: Oxalosuccinate <=> 2-Oxoglutarate + CO2 (R00268, EC 1.1.1.42). Catalysed by isocitrate dehydrogenase: PR017_07615. Alternatively: Isocitrate + NADP+ <=> 2-Oxoglutarate + CO2 + NADPH + H+ (R00267, EC 1.1.1.42). Catalysed by isocitrate dehydrogenase: PR017_07615.
4) 2-Oxoglutarate + Enzyme N6-(lipoyl)lysine => [Dihydrolipoyllysine-residue succinyltransferase] S-succinyldihydrolipoyllysine. 2-Oxoglutarate + Thiamin diphosphate <=> 3-Carboxy-1-hydroxypropyl-ThPP + CO2 (R00621, EC 1.2.4.2). Catalysed by 2-oxoglutarate dehydrogenase E1 component: PR017_14300. Then: 3-Carboxy-1-hydroxypropyl-ThPP + Enzyme N6-(lipoyl)lysine <=> [Dihydrolipoyllysine-residue succinyltransferase] S-succinyldihydrolipoyllysine + Thiamin diphosphate (R03316, EC 1.2.4.2). Catalysed by 2-oxoglutarate dehydrogenase E1 component: PR017_14300. Alternatively: 2-Oxoglutarate + Enzyme N6-(lipoyl)lysine <=> [Dihydrolipoyllysine-residue succinyltransferase] S-succinyldihydrolipoyllysine + CO2 (R01700, EC 1.2.4.2). Catalysed by 2-oxoglutarate dehydrogenase E1 component: PR017_14300.
5) [Dihydrolipoyllysine-residue succinyltransferase] S-succinyldihydrolipoyllysine => Succinyl-CoA + Enzyme N6-(dihydrolipoyl)lysine. Succinyl-CoA + Enzyme N6-(dihydrolipoyl)lysine <=> CoA + [Dihydrolipoyllysine-residue succinyltransferase] S-succinyldihydrolipoyllysine (R02570, EC 2.3.1.61). Catalysed by 2-oxoglutarate dehydrogenase E2 component (dihydrolipoamide succinyltransferase): odhB (PR017_14295).
6) Enzyme N6-(dihydrolipoyl)lysine => Enzyme N6-(lipoyl)lysine. Enzyme N6-(dihydrolipoyl)lysine + NAD+ <=> Enzyme N6-(lipoyl)lysine + NADH + H+ (R07618, EC 1.8.1.4). Catalysed by dihydrolipoyl dehydrogenase: lpdA (PR017_06280), lpdA (PR017_14275).
7) Succinyl-CoA <=> Succinate. ATP + Succinate + CoA <=> ADP + Orthophosphate + Succinyl-CoA (R00405, EC 6.2.1.5). Catalysed by succinyl-CoA synthetase alpha subunit: sucD (PR017_14305); succinyl-CoA synthetase beta subunit: sucC (PR017_14315). Alternatively: Succinyl-CoA + Acetate <=> Acetyl-CoA + Succinate (R10343, EC 2.8.3.18). Catalysed by succinyl-CoA:acetate CoA-transferase: PR017_25730.
8) Succinate <=> Fumarate. Quinone + Succinate <=> Hydroquinone + Fumarate (R02164, EC 1.3.5.1). Catalysed by succinate dehydrogenase flavoprotein subunit: sdhA (PR017_14350); succinate dehydrogenase iron-sulfur subunit: PR017_14335; succinate dehydrogenase cytochrome b subunit: sdhC (PR017_14360); succinate dehydrogenase membrane anchor subunit: sdhD (PR017_14355).
9) Fumarate <=> (S)-Malate. (S)-Malate <=> Fumarate + H2O (R01082, EC 4.2.1.2). Catalysed by fumarate hydratase, class II: fumC (PR017_07885).
10) (S)-Malate <=> Oxaloacetate. (S)-Malate + NAD+ <=> Oxaloacetate + NADH + H+ (R00342, EC 1.1.1.37). Catalysed by malate dehydrogenase: mdh (PR017_14320).

Glycolysis, core module involving three-carbon compounds (module M00002, complete in this genome):
1) Glycerone phosphate <=> D-Glyceraldehyde 3-phosphate. D-Glyceraldehyde 3-phosphate <=> Glycerone phosphate (R01015, EC 5.3.1.1). Catalysed by triosephosphate isomerase (TIM): tpiA (PR017_06655).
2) D-Glyceraldehyde 3-phosphate <=> 3-Phospho-D-glyceroyl phosphate. D-Glyceraldehyde 3-phosphate + Orthophosphate + NAD+ <=> 3-Phospho-D-glyceroyl phosphate + NADH + H+ (R01061, EC 1.2.1.12). Catalysed by glyceraldehyde 3-phosphate dehydrogenase (phosphorylating): gap (PR017_11740).
3) 3-Phospho-D-glyceroyl phosphate <=> 3-Phospho-D-glycerate. ATP + 3-Phospho-D-glycerate <=> ADP + 3-Phospho-D-glyceroyl phosphate (R01512, EC 2.7.2.3). Catalysed by phosphoglycerate kinase: PR017_11750.
4) 3-Phospho-D-glycerate <=> 2-Phospho-D-glycerate. 2-Phospho-D-glycerate <=> 3-Phospho-D-glycerate (R01518, EC 5.4.2.11). Catalysed by 2,3-bisphosphoglycerate-dependent phosphoglycerate mutase: PR017_03195, PR017_16375.
5) 2-Phospho-D-glycerate <=> Phosphoenolpyruvate. 2-Phospho-D-glycerate <=> Phosphoenolpyruvate + H2O (R00658, EC 4.2.1.11). Catalysed by enolase 1/2/3: eno (PR017_06250), PR017_19020.
6) Phosphoenolpyruvate => Pyruvate. ATP + Pyruvate <=> ADP + Phosphoenolpyruvate (R00200, EC 2.7.1.40). Catalysed by pyruvate kinase: pyk (PR017_12010).

Entner-Doudoroff pathway, glucose-6P => glyceraldehyde-3P + pyruvate (module M00008, complete in this genome):
1) beta-D-Glucose 6-phosphate => D-Glucono-1,5-lactone 6-phosphate. Reaction R02736 (zwf), as in step 1 of module M00004.
2) D-Glucono-1,5-lactone 6-phosphate => 6-Phospho-D-gluconate. Reaction R02035 (pgl), as in step 2 of module M00004.
3) 6-Phospho-D-gluconate => 2-Dehydro-3-deoxy-6-phospho-D-gluconate. 6-Phospho-D-gluconate <=> 2-Dehydro-3-deoxy-6-phospho-D-gluconate + H2O (R02036, EC 4.2.1.12). Catalysed by phosphogluconate dehydratase: edd (PR017_01430).
4) 2-Dehydro-3-deoxy-6-phospho-D-gluconate <=> D-Glyceraldehyde 3-phosphate + Pyruvate (R05605, EC 4.1.2.14). Catalysed by 2-dehydro-3-deoxyphosphogluconate aldolase / (4S)-4-hydroxy-2-oxoglutarate aldolase: PR017_12410.

Glycine cleavage system (module M00621, complete in this genome):
1) Glycine + Lipoylprotein <=> [Protein]-S8-aminomethyldihydrolipoyllysine + CO2 (R03425, EC 1.4.4.2). Catalysed by glycine cleavage system P protein (glycine dehydrogenase): gcvP (PR017_07320).
2) [Protein]-S8-aminomethyldihydrolipoyllysine + Tetrahydrofolate <=> Dihydrolipoylprotein + 5,10-Methylenetetrahydrofolate + Ammonia (R04125, EC 2.1.2.10). Catalysed by glycine cleavage system T protein (aminomethyltransferase): gcvT (PR017_07310), PR017_16595, PR017_16730.
3) Dihydrolipoylprotein => Lipoylprotein. Dihydrolipoylprotein + NAD+ <=> Lipoylprotein + NADH + H+ (R03815, EC 1.8.1.4). Catalysed by dihydrolipoyl dehydrogenase: lpdA.
4) From the substrate of step 2: Glycine + Tetrahydrofolate => Ammonia + 5,10-Methylenetetrahydrofolate. Glycine + Tetrahydrofolate + NAD+ <=> 5,10-Methylenetetrahydrofolate + Ammonia + CO2 + NADH + H+ (R01221, EC 1.4.1.27). Catalysed by glycine cleavage system P protein (glycine dehydrogenase): gcvP; dihydrolipoyl dehydrogenase: lpdA; glycine cleavage system T protein (aminomethyltransferase): gcvT, PR017_16595, PR017_16730; glycine cleavage system H protein: gcvH (PR017_07315).

Serine biosynthesis, glycerate-3P => serine (module M00020, complete in this genome):
1) 3-Phospho-D-glycerate => 3-Phosphonooxypyruvate. 3-Phospho-D-glycerate + NAD+ <=> 3-Phosphonooxypyruvate + NADH + H+ (R01513, EC 1.1.1.95). Catalysed by D-3-phosphoglycerate dehydrogenase / 2-oxoglutarate reductase: serA (PR017_23640), PR017_27090.
2) 3-Phosphonooxypyruvate => O-Phospho-L-serine. O-Phospho-L-serine + 2-Oxoglutarate <=> 3-Phosphonooxypyruvate + L-Glutamate (R04173, EC 2.6.1.52). Catalysed by phosphoserine aminotransferase: PR017_23635.
3) O-Phospho-L-serine => L-Serine. O-Phospho-L-serine + H2O <=> L-Serine + Orthophosphate (R00582, EC 3.1.3.3). Catalysed by phosphoserine phosphatase: serB (PR017_08945).

Propanoyl-CoA metabolism, propanoyl-CoA => succinyl-CoA (module M00741, complete in this genome):
1) Propanoyl-CoA => (S)-Methylmalonyl-CoA. ATP + Propanoyl-CoA + HCO3- <=> ADP + Orthophosphate + (S)-Methylmalonyl-CoA (R01859, EC 6.4.1.3). Catalysed by propionyl-CoA carboxylase alpha subunit: PR017_07240; propionyl-CoA carboxylase beta subunit: PR017_07270.
2) (S)-Methylmalonyl-CoA => (R)-Methylmalonyl-CoA. (R)-Methylmalonyl-CoA <=> (S)-Methylmalonyl-CoA (R02765, EC 5.1.99.1). Catalysed by methylmalonyl-CoA/ethylmalonyl-CoA epimerase: mce (PR017_05055).
3) (R)-Methylmalonyl-CoA <=> Succinyl-CoA (R00833, EC 5.4.99.2). Catalysed by methylmalonyl-CoA mutase: scpA (PR017_03050), PR017_03055.

Cysteine biosynthesis, serine => cysteine (module M00021, complete in this genome):
1) L-Serine => O-Acetyl-L-serine. L-Serine + Acetyl-CoA <=> O-Acetyl-L-serine + CoA (R00586, EC 2.3.1.30). Catalysed by serine O-acetyltransferase: cysE (PR017_06110), cysE (PR017_21875).
2) O-Acetyl-L-serine + Hydrogen sulfide => L-Cysteine. O-Acetyl-L-serine + Hydrogen sulfide <=> L-Cysteine + Acetate (R00897, EC 2.5.1.47). Catalysed by cysteine synthase: PR017_21855.

CAM (Crassulacean acid metabolism), light (module M00169, complete in this genome):
1) (S)-Malate <=> Pyruvate + CO2. (S)-Malate + NADP+ <=> Pyruvate + CO2 + NADPH + H+ (R00216, EC 1.1.1.40). Catalysed by malate dehydrogenase (oxaloacetate-decarboxylating)(NADP+): PR017_07820.
2) Pyruvate => Phosphoenolpyruvate. ATP + Pyruvate + Orthophosphate <=> AMP + Phosphoenolpyruvate + Diphosphate (R00206, EC 2.7.9.1). Catalysed by pyruvate, orthophosphate dikinase: ppdK (PR017_02755).

Glycolysis (Embden-Meyerhof pathway), glucose => pyruvate (module M00001, partly present):
1) alpha-D-Glucose => alpha-D-Glucose 6-phosphate. ATP + alpha-D-Glucose <=> ADP + alpha-D-Glucose 6-phosphate (R01786, EC 2.7.1.2). Catalysed by glucokinase: PR017_16390; glucokinase: PR017_24535. Alternatively: Polyphosphate + alpha-D-Glucose <=> Polyphosphate + alpha-D-Glucose 6-phosphate (R02189, EC 2.7.1.63). Catalysed by polyphosphate glucokinase: PR017_28275.
2) alpha-D-Glucose 6-phosphate <=> D-Fructose 6-phosphate. Reaction R13199 (pgi), as in step 9 of module M00004.
3) D-Fructose 6-phosphate => D-Fructose 1,6-bisphosphate. Reaction R00756 or R05805. No gene is listed for this step.
4) D-Fructose 1,6-bisphosphate <=> Glycerone phosphate + D-Glyceraldehyde 3-phosphate (R01068, EC 4.1.2.13). Catalysed by fructose-bisphosphate aldolase, class I: PR017_11755.
5) Glycerone phosphate <=> D-Glyceraldehyde 3-phosphate. Reaction R01015 (tpiA), as in step 1 of module M00002.
6) D-Glyceraldehyde 3-phosphate <=> 3-Phospho-D-glyceroyl phosphate. Reaction R01061 (gap), as in step 2 of module M00002.
7) 3-Phospho-D-glyceroyl phosphate <=> 3-Phospho-D-glycerate. Reaction R01512 (PR017_11750), as in step 3 of module M00002.
8) 3-Phospho-D-glycerate <=> 2-Phospho-D-glycerate. Reaction R01518 (PR017_03195, PR017_16375), as in step 4 of module M00002.
9) 2-Phospho-D-glycerate <=> Phosphoenolpyruvate. Reaction R00658 (eno, PR017_19020), as in step 5 of module M00002.
10) Phosphoenolpyruvate => Pyruvate. Reaction R00200 (pyk), as in step 6 of module M00002.

Further reactions:
Acetyl-CoA => Malonyl-CoA. ATP + Acetyl-CoA + HCO3- <=> ADP + Orthophosphate + Malonyl-CoA (R00742, EC 6.4.1.2). Catalysed by acetyl-CoA carboxylase, biotin carboxylase subunit: accC (PR017_05310), PR017_06960; acetyl-CoA carboxylase carboxyl transferase subunit alpha: PR017_14045; acetyl-CoA carboxylase carboxyl transferase subunit beta: accD (PR017_15700); acetyl-CoA carboxylase biotin carboxyl carrier protein: accB (PR017_05315), PR017_06955.
3-Hydroxypropionyl-CoA => Propenoyl-CoA. 3-Hydroxypropionyl-CoA <=> Propenoyl-CoA + H2O (R03045, EC 4.2.1.17). Catalysed by 3-hydroxyacyl-CoA dehydrogenase / enoyl-CoA hydratase / 3-hydroxybutyryl-CoA epimerase: PR017_00940.
Crotonoyl-CoA <=> (S)-3-Hydroxybutanoyl-CoA. (S)-3-Hydroxybutanoyl-CoA <=> Crotonoyl-CoA + H2O (R03026, EC 4.2.1.17). Catalysed by 3-hydroxyacyl-CoA dehydrogenase / enoyl-CoA hydratase / 3-hydroxybutyryl-CoA epimerase: PR017_00940.
(S)-3-Hydroxybutanoyl-CoA <=> Acetoacetyl-CoA. (S)-3-Hydroxybutanoyl-CoA + NAD+ <=> Acetoacetyl-CoA + NADH + H+ (R01975, EC 1.1.1.35). Catalysed by 3-hydroxyacyl-CoA dehydrogenase / enoyl-CoA hydratase / 3-hydroxybutyryl-CoA epimerase: PR017_00940; 3-hydroxyacyl-CoA dehydrogenase: PR017_11450.
Acetoacetyl-CoA <=> Acetyl-CoA. 2 Acetyl-CoA <=> CoA + Acetoacetyl-CoA (R00238, EC 2.3.1.9). Catalysed by acetyl-CoA C-acetyltransferase: PR017_00930, PR017_15005.
Acetoacetyl-CoA <=> (R)-3-Hydroxybutanoyl-CoA. (R)-3-Hydroxybutanoyl-CoA + NADP+ <=> Acetoacetyl-CoA + NADPH + H+ (R01977, EC 1.1.1.36). Catalysed by acetoacetyl-CoA reductase: phbB (PR017_15000).
(2S)-Ethylmalonyl-CoA <=> (2R)-Ethylmalonyl-CoA (R09979, EC 5.1.99.1). Catalysed by methylmalonyl-CoA/ethylmalonyl-CoA epimerase: mce.
D-Erythrose 4-phosphate + Glycerone phosphate => Sedoheptulose 1,7-bisphosphate. Sedoheptulose 1,7-bisphosphate <=> Glycerone phosphate + D-Erythrose 4-phosphate (R01829, EC 4.1.2.13). Catalysed by fructose-bisphosphate aldolase, class I: PR017_11755.
Pyruvate => Oxaloacetate. ATP + Pyruvate + HCO3- <=> ADP + Orthophosphate + Oxaloacetate (R00344, EC 6.4.1.1). Catalysed by pyruvate carboxylase: pyc (PR017_15060).
Hydrogen peroxide => Oxygen. 2 Hydrogen peroxide <=> Oxygen + 2 H2O (R00009, EC 1.11.1.6). Catalysed by catalase: katA (PR017_01680), PR017_13395.
Glycine => L-Serine. 5,10-Methylenetetrahydrofolate + Glycine + H2O <=> Tetrahydrofolate + L-Serine (R00945, EC 2.1.2.1). Catalysed by glycine hydroxymethyltransferase: PR017_04610.
D-Glycerate => 2-Phospho-D-glycerate. D-Glycerate + ATP <=> 2-Phospho-D-glycerate + ADP (R08572, EC 2.7.1.165). Catalysed by glycerate 2-kinase: PR017_11475, PR017_19025.
Acetate <=> Acetyl phosphate. ATP + Acetate <=> ADP + Acetyl phosphate (R00315, EC 2.7.2.1). Catalysed by acetate kinase: PR017_27425.
Acetate => Acetyl-CoA. ATP + Acetate + CoA <=> AMP + Diphosphate + Acetyl-CoA (R00235, EC 6.2.1.1). Catalysed by acetyl-CoA synthetase: acs (PR017_15425).
Formate + Tetrahydrofolate => 10-Formyltetrahydrofolate. Tetrahydrofolate + Formate + ATP <=> ADP + Orthophosphate + 10-Formyltetrahydrofolate (R00943, EC 6.3.4.3). Catalysed by formate--tetrahydrofolate ligase: PR017_10310.
10-Formyltetrahydrofolate => 5,10-Methenyltetrahydrofolate. 5,10-Methenyltetrahydrofolate + H2O <=> 10-Formyltetrahydrofolate + H+ (R01655, EC 3.5.4.9). Catalysed by methylenetetrahydrofolate dehydrogenase (NADP+) / methenyltetrahydrofolate cyclohydrolase: folD (PR017_01370).
5,10-Methenyltetrahydrofolate => 5,10-Methylenetetrahydrofolate. 5,10-Methylenetetrahydrofolate + NADP+ <=> 5,10-Methenyltetrahydrofolate + NADPH (R01220, EC 1.5.1.5). Catalysed by methylenetetrahydrofolate dehydrogenase (NADP+) / methenyltetrahydrofolate cyclohydrolase: folD.
5,10-Methylenetetrahydrofolate => 5-Methyltetrahydrofolate. 5-Methyltetrahydrofolate + NAD+ <=> 5,10-Methylenetetrahydrofolate + NADH + H+ (R07168, EC 1.5.1.54). Catalysed by methylenetetrahydrofolate reductase (NADH): metF (PR017_09360).
3-Oxopropanoate => Acetyl-CoA. 3-Oxopropanoate + CoA + NAD+ <=> Acetyl-CoA + CO2 + NADH + H+ (R00705, EC 1.2.1.18, 1.2.1.27). Catalysed by malonate-semialdehyde dehydrogenase (acetylating) / methylmalonate-semialdehyde dehydrogenase: PR017_01560.
3-Oxopropanoate => Acetyl-CoA. 3-Oxopropanoate + CoA + NADP+ <=> Acetyl-CoA + CO2 + NADPH + H+ (R00706, EC 1.2.1.18). Catalysed by malonate-semialdehyde dehydrogenase (acetylating) / methylmalonate-semialdehyde dehydrogenase: PR017_01560.
2-Dehydro-3-deoxy-D-gluconate => 2-Dehydro-3-deoxy-6-phospho-D-gluconate. ATP + 2-Dehydro-3-deoxy-D-gluconate <=> ADP + 2-Dehydro-3-deoxy-6-phospho-D-gluconate (R01541, EC 2.7.1.45). Catalysed by 2-dehydro-3-deoxygluconokinase: PR017_10435.
Oxaloacetate => Phosphoenolpyruvate. ATP + Oxaloacetate <=> ADP + Phosphoenolpyruvate + CO2 (R00341, EC 4.1.1.49). Catalysed by phosphoenolpyruvate carboxykinase (ATP): PR017_15770.
D-Ribose 5-phosphate <=> 5-Phospho-alpha-D-ribose 1-diphosphate. ATP + D-Ribose 5-phosphate <=> AMP + 5-Phospho-alpha-D-ribose 1-diphosphate (R01049, EC 2.7.6.1). Catalysed by ribose-phosphate pyrophosphokinase: PR017_10045.
(Z)-But-2-ene-1,2,3-tricarboxylate <=> (2S,3R)-3-Hydroxybutane-1,2,3-tricarboxylate. (2S,3R)-3-Hydroxybutane-1,2,3-tricarboxylate <=> (Z)-But-2-ene-1,2,3-tricarboxylate + H2O (R04425, EC 4.2.1.99). Catalysed by aconitate hydratase A / 2-methylisocitrate dehydratase: acnA.
(S)-Malate <=> Acetyl-CoA + Glyoxylate. (S)-Malate + CoA <=> Acetyl-CoA + H2O + Glyoxylate (R00472, EC 2.3.3.9). Catalysed by malate synthase: PR017_24570.
Pyruvate => Acetyl-CoA. Pyruvate + CoA + NAD+ <=> Acetyl-CoA + CO2 + NADH + H+ (R00209, EC 1.2.1.104). Catalysed by pyruvate dehydrogenase E1 component subunit alpha: pdhA (PR017_06260); pyruvate dehydrogenase E1 component subunit beta: PR017_06265; dihydrolipoyl dehydrogenase: lpdA; pyruvate dehydrogenase E2 component (dihydrolipoyllysine-residue acetyltransferase): PR017_06270.
(S)-3-Hydroxybutanoyl-CoA <=> Acetoacetyl-CoA. (S)-3-Hydroxybutanoyl-CoA + NADP+ <=> Acetoacetyl-CoA + NADPH + H+ (R01976, EC 1.1.1.157). Catalysed by 3-hydroxybutyryl-CoA dehydrogenase: PR017_13865.
2-Oxoglutarate => Succinyl-CoA. 2-Oxoglutarate + CoA + NAD+ <=> Succinyl-CoA + CO2 + NADH + H+ (R08549, EC 1.2.1.105). Catalysed by 2-oxoglutarate dehydrogenase E1 component: PR017_14300; dihydrolipoyl dehydrogenase: lpdA; 2-oxoglutarate dehydrogenase E2 component (dihydrolipoamide succinyltransferase): odhB.
alpha-D-Glucose 6-phosphate <=> beta-D-Fructose 6-phosphate (R02740, EC 5.3.1.9). Catalysed by glucose-6-phosphate isomerase: pgi.
L-Serine => Ammonia + Pyruvate. L-Serine <=> Pyruvate + Ammonia (R00220, EC 4.3.1.17, 4.3.1.19). Catalysed by L-serine dehydratase: PR017_07175; threonine dehydratase: ilvA (PR017_05890), PR017_11930.
D-Gluconic acid => 6-Phospho-D-gluconate. ATP + D-Gluconic acid <=> ADP + 6-Phospho-D-gluconate (R01737, EC 2.7.1.12). Catalysed by gluconokinase: PR017_01595.
Formaldehyde => Formate. S-Formylglutathione + H2O <=> Formate + Glutathione (R00527, EC 3.1.2.12). Catalysed by S-formylglutathione hydrolase: fghA (PR017_07260).
Formaldehyde => Formate. Formaldehyde + NAD+ + H2O <=> Formate + NADH + H+ (R00604, EC 1.2.1.46). Catalysed by glutathione-independent formaldehyde dehydrogenase: fdhA (PR017_27420).
Formaldehyde => Formate. S-(Hydroxymethyl)glutathione + NAD+ <=> S-Formylglutathione + NADH + H+ (R06983, EC 1.1.1.284). Catalysed by S-(hydroxymethyl)glutathione dehydrogenase / alcohol dehydrogenase: PR017_07250.
Formamide => Formate + Ammonia. Formamide + H2O <=> Formate + Ammonia (R00524, EC 3.5.1.49). Catalysed by formamidase: PR017_25585.
D-Glucono-1,5-lactone => D-Gluconic acid. D-Glucono-1,5-lactone + H2O <=> D-Gluconic acid (R01519, EC 3.1.1.17). Catalysed by gluconolactonase: PR017_01020, PR017_25465, PR017_27545.

Modules complete in this genome:
Serine biosynthesis, glycerate-3P => serine (M00020)
Cysteine biosynthesis, serine => cysteine (M00021)
Citrate cycle, first carbon oxidation, oxaloacetate => 2-oxoglutarate (M00010)
Citrate cycle, second carbon oxidation, 2-oxoglutarate => oxaloacetate (M00011)
Glycolysis, core module involving three-carbon compounds (M00002)
Pentose phosphate pathway (Pentose phosphate cycle) (M00004)
PRPP biosynthesis, ribose-5P => PRPP (M00005)
Pentose phosphate pathway, oxidative phase, glucose-6P => ribulose-5P (M00006)
Pentose phosphate pathway, non-oxidative phase, fructose-6P => ribose-5P (M00007)
Entner-Doudoroff pathway, glucose-6P => glyceraldehyde-3P + pyruvate (M00008)
Citrate cycle (TCA cycle, Krebs cycle) (M00009)
Propanoyl-CoA metabolism, propanoyl-CoA => succinyl-CoA (M00741)
Glycine cleavage system (M00621)
Pyruvate oxidation, pyruvate => acetyl-CoA (M00307)
CAM (Crassulacean acid metabolism), light (M00169)
